# Methane metabolism - Listeria monocytogenes WSLC1001 (serotype 1/2a)
KEGG pathway lmow00680
Organism: Listeria monocytogenes WSLC1001 (serotype 1/2a) (Prokaryotes > Bacteria > Bacilli > Listeria)
The steps and any description are KEGG's general ones. This genome's genes are matched to them by orthology.
Class: Metabolism > Energy metabolism

Serine biosynthesis, glycerate-3P => serine (module M00020, partly present)
(1) 3-Phospho-D-glycerate => 3-Phosphonooxypyruvate. 3-Phospho-D-glycerate + NAD+ <=> 3-Phosphonooxypyruvate + NADH + H+ (R01513, EC 1.1.1.95). Catalysed by D-3-phosphoglycerate dehydrogenase / 2-oxoglutarate reductase: AX10_08305.
(2) 3-Phosphonooxypyruvate => O-Phospho-L-serine. O-Phospho-L-serine + 2-Oxoglutarate <=> 3-Phosphonooxypyruvate + L-Glutamate (R04173, EC 2.6.1.52). Catalysed by phosphoserine aminotransferase: AX10_08310.
(3) O-Phospho-L-serine => L-Serine. Reaction R00582. No gene is listed for this step.

Formaldehyde assimilation, ribulose monophosphate pathway (module M00345, partly present)
(1) D-Ribulose 5-phosphate + Formaldehyde => D-arabino-Hex-3-ulose 6-phosphate. Reaction R05338. No gene is listed for this step.
(2) D-arabino-Hex-3-ulose 6-phosphate => D-Fructose 6-phosphate. Reaction R05339. No gene is listed for this step.
(3) D-Fructose 6-phosphate => D-Fructose 1,6-bisphosphate. ATP + D-Fructose 6-phosphate <=> ADP + D-Fructose 1,6-bisphosphate (R00756, EC 2.7.1.11). Catalysed by 6-phosphofructokinase 1: AX10_01940.
(4) D-Fructose 1,6-bisphosphate <=> D-Glyceraldehyde 3-phosphate. D-Fructose 1,6-bisphosphate <=> Glycerone phosphate + D-Glyceraldehyde 3-phosphate (R01068, EC 4.1.2.13). Catalysed by fructose-bisphosphate aldolase, class II: AX10_10345, AX10_04950, AX10_04955.

Further reactions
  Glycine => L-Serine. 5,10-Methylenetetrahydrofolate + Glycine + H2O <=> Tetrahydrofolate + L-Serine (R00945, EC 2.1.2.1). Catalysed by glycine hydroxymethyltransferase: glyA (AX10_06765).
  2-Phospho-D-glycerate <=> Phosphoenolpyruvate. 2-Phospho-D-glycerate <=> Phosphoenolpyruvate + H2O (R00658, EC 4.2.1.11). Catalysed by enolase 1/2/3: eno (AX10_06340).
  Acetate <=> Acetyl phosphate. ATP + Acetate <=> ADP + Acetyl phosphate (R00315, EC 2.7.2.1). Catalysed by acetate kinase: AX10_01990, AX10_14345.
  Acetyl phosphate <=> Acetyl-CoA. Acetyl-CoA + Orthophosphate <=> CoA + Acetyl phosphate (R00230, EC 2.3.1.8). Catalysed by phosphate acetyltransferase: eutD (AX10_04770).
  Acetate <=> Acetyl-CoA. ATP + Acetate + CoA <=> AMP + Diphosphate + Acetyl-CoA (R00235, EC 6.2.1.1). Catalysed by acetyl-CoA synthetase: AX10_07775.
  D-Fructose 1,6-bisphosphate => D-Fructose 6-phosphate. D-Fructose 1,6-bisphosphate + H2O <=> D-Fructose 6-phosphate + Orthophosphate (R00762, EC 3.1.3.11). Catalysed by fructose-1,6-bisphosphatase III: AX10_12680.
  L-Serine => 5,10-Methylenetetrahydromethanopterin. L-Serine + 5,6,7,8-Tetrahydromethanopterin <=> 5,10-Methylenetetrahydromethanopterin + Glycine + H2O (R09099, EC 2.1.2.1). Catalysed by glycine hydroxymethyltransferase: glyA.
  2-Phospho-D-glycerate <=> 3-Phospho-D-glycerate (R01518, EC 5.4.2.11, 5.4.2.12). Catalysed by 2,3-bisphosphoglycerate-dependent phosphoglycerate mutase: gpmA (AX10_05320); 2,3-bisphosphoglycerate-independent phosphoglycerate mutase: AX10_06345.
  Formate => CO2. Formate + NAD+ <=> H+ + CO2 + NADH (R00519, EC 1.17.1.9). Catalysed by formate dehydrogenase major subunit: AX10_07015.
